Galactose metabolism in Listeria fleischmannii 1991
Subsystem of 1430899.3 (emmamglass/ProbioticsAndWomensHealth), a genome-scale metabolic model of Listeria fleischmannii 1991. It holds 9 reactions and 32 genes.
The model file names no subsystems; reactions are grouped by the subsystem or pathway that their identifiers have in BiGG, VMH, KEGG or MetaCyc, so a group may be only a fragment of its pathway.
Identifiers like lmh:LMHCC_0123 are KEGG genes, often of other species, which seem to stand in for this genome's matching genes.

1. 4-epimerase, EC 5.1.3.2
   UDP-glucose ⇌ UDP-galactose  (cytosol)
   Genes: lmh:LMHCC_0123 or nin:NADRNF5_2114 or brc:BCCGELA001_25560 or slz:B5P37_04580 or pmx:PERMA_1357 or pvo:PVOR_19054 or efm:M7W_1407

2. Protein-N(pai)-phosphohistidine:sugar N(pai)-phosphotransferase, EC 2.7.1.69
   beta-Lactose + Protein N-pros-phosphohistidine ⇌ Lactose-6-phosphate + Protein histidine  (cytosol)
   Genes: stb:SGPB_0908 or liv:LIV_0816 or lalw:BTM29_10575 or sff:FOB90_00990 or erm:EYR00_14535 or cbv:U729_2188 or csb:CLSA_c41100 or scap:AYP1020_1384 or scap:AYP1020_1385 or slg:SLGD_00830 or lmoe:BN418_1054 or sri:SELR_04240 or csb:CLSA_c41090 or eft:M395_00605

3. Protein-N(pai)-phosphohistidine:sugar N(pai)-phosphotransferase, EC 2.7.1.69
   Dulcose + Protein N-pros-phosphohistidine ⇌ Galactitol 1-phosphate + Protein histidine  (cytosol)
   Genes: lmf:LMOf2365_2130 or lia:JL58_11145 or liv:LIV_2585 or lgz:NCTC10812_02600 or lmo:lmo2667 or lwe:lwe2118

4. Sucrose Alpha-Glucohydrolase, EC 3.2.1.10, 3.2.1.20, 3.2.1.26
   Sucrose + H2O ⇌ D-Fructose + ALPHA-D-GLUCOSE  (cytosol)
   Genes: lwe:lwe0225 or gwc:GWCH70_0704 or hba:Hbal_2466

5. CTP:D-Tagatose 6-phosphate 1-phosphotransferase, EC 2.7.1.11
   D-Tagatose 6-phosphate + CTP ⇌ D-Tagatose 1,6-biphosphate + H+ + CDP  (cytosol)
   Genes: lsg:lse_1486

6. ITP:D-Tagatose 6-phosphate 1-phosphotransferase, EC 2.7.1.11
   ITP + D-Tagatose 6-phosphate ⇌ H+ + IDP + D-Tagatose 1,6-biphosphate  (cytosol)
   Genes: lsg:lse_1486

7. UTP:D-Tagatose 6-phosphate 1-phosphotransferase, EC 2.7.1.11
   UTP + D-Tagatose 6-phosphate ⇌ UDP + H+ + D-Tagatose 1,6-biphosphate  (cytosol)
   Genes: lsg:lse_1486

8. ATP:D-tagatose-6-phosphate 1-phosphotransferase, EC 2.7.1.11, 2.7.1.144, 2.7.1.56
   ATP + D-Tagatose 6-phosphate ⇌ ADP + H+ + D-Tagatose 1,6-biphosphate  (cytosol)
   Genes: lsg:lse_1486

9. D-Tagatose 1,6-Bisphosphate D-Glyceraldehyde-3-Phosphate-Lyase (Glycerone-Phosphate-Forming), EC 4.1.2.40
   D-Tagatose 1,6-biphosphate ⇌ Glycerone-phosphate + Glyceraldehyde3-phosphate  (cytosol)
   Genes: lmon:LMOSLCC2376_0518